One subsystem of bin19.mdl (vicru93/Community-scale-metabolic-modelling-in-AD), a genome-scale metabolic model of an organism or community that the file does not name: 3 reactions and 8 genes.
The model file names no subsystems; reactions are grouped by the subsystem or pathway that their identifiers have in BiGG, VMH, KEGG or MetaCyc, so a group may be only a fragment of its pathway.

1. ATP:D-fructose-6-phosphate 1-phosphotransferase, EC 2.7.1.11
   ATP + D-fructose-6-phosphate → ADP + H+ + D-fructose-1,6-bisphosphate  (cytosol)
   Genes: bin19.fa_assembly.RAST.CDS.1162 and bin19.fa_assembly.RAST.CDS.1162_mRNA

2. D-Fructose-1,6-bisphosphate 1-phosphohydrolase, EC 3.1.3.11
   H2O + D-fructose-1,6-bisphosphate → Phosphate + D-fructose-6-phosphate  (cytosol)
   Genes: bin19.fa_assembly.RAST.CDS.848 and bin19.fa_assembly.RAST.CDS.848_mRNA and bin19.fa_assembly.RAST.CDS.847 and bin19.fa_assembly.RAST.CDS.847_mRNA

3. D-fructose-1,6-bisphosphate D-glyceraldehyde-3-phosphate-lyase (glycerone-phosphate-forming), EC 4.1.2.13
   D-fructose-1,6-bisphosphate ⇌ Glycerone-phosphate + Glyceraldehyde3-phosphate  (cytosol)
   Genes: bin19.fa_assembly.RAST.CDS.447 and bin19.fa_assembly.RAST.CDS.447_mRNA

Subsystem: Methane metabolism